One subsystem of BL (cumbof/muODE), a genome-scale metabolic model of an organism or community that the file does not name: 7 reactions and 2 genes.

reaction | equation | compartment | EC | gene rule | PMID
pyruvate:NAD+ 2-oxidoreductase (CoA-acetylating) | Pyruvate + NAD + CoA => CO2 + NADH + Acetyl-CoA | cytosol | 1.8.1.4 | CP001095_1_1954 | -
glycine synthase | NAD + Glycine + Tetrahydrofolate => CO2 + NADH + NH3 + 5-10-Methylenetetrahydrofolate | cytosol | 1.8.1.4 | CP001095_1_1954 or CP001095_1_2136 | -
Dihydrolipoamide:NAD+ oxidoreductase | NAD + Dihydrolipoamide <=> H+ + NADH + Lipoamide | cytosol | 1.8.1.4 | CP001095_1_1954 | -
2-oxoadipate dehydrogenase complex | H+ + NAD + CoA + 2-Oxoadipate => CO2 + NADH + Glutaryl-CoA | cytosol | 1.8.1.4 | CP001095_1_1954 | -
dihydrolipoylprotein:NAD+ oxidoreductase | NAD + Dihydrolipolprotein <=> H+ + NADH + Lipoylprotein | cytosol | 1.8.1.4 | CP001095_1_1954 | -
2-Oxoglutarate dehydrogenase complex | NAD + 2-Oxoglutarate + CoA => CO2 + NADH + Succinyl-CoA | cytosol | 1.8.1.4 | CP001095_1_1954 | -
enzyme N6-(dihydrolipoyl)lysine:NAD+ oxidoreductase | NAD + Dihydrolipoamide-E <=> H+ + NADH + Enzyme N6-(lipoyl)lysine | cytosol | 1.8.1.4 | CP001095_1_1954 | -

Genes: CP001095_1_1954, CP001095_1_2136

Subsystem: 2-oxoglutarate decarboxylation to succinyl-CoA